One subsystem of BC05_46 (blhansen/GEM_method_review), a genome-scale metabolic model of an organism or community that the file does not name: 6 reactions and 15 genes.
The model file names no subsystems; reactions are grouped by the subsystem or pathway that their identifiers have in BiGG, VMH, KEGG or MetaCyc, so a group may be only a fragment of its pathway.

reaction | equation | compartment | EC | gene rule | PMID
2-Hydroxybutyrate:NAD+ oxidoreductase | 2-hydroxybutyric acid + NAD(1-) <-> 2-oxobutanoate + proton + NADH(2-) | cytoplasm | 1.1.1.27 | HGNC:21481 or HGNC:28335 or HGNC:30866 or (HGNC:6535 and HGNC:6541) or HGNC:6535 or HGNC:6541 or HGNC:6544 | -
Acetoacetyl-CoA:acetate CoA-transferase | acetoacetate + ATP(4-) + coenzyme A(4-) -> acetoacetyl-CoA(4-) + AMP(2-) + diphosphate(3-) | cytoplasm | 6.2.1.16 | HGNC:21298 | -
Acetoacetate decarboxylation (irreversible), mitochondrial | acetoacetate + proton -> Acetone + carbon dioxide | mitochondrion | 4.1.1.4 | - | -
Propanoyl-CoA:FAD 2,3-oxidoreductase, mitochondrial | FAD + propionyl-CoA(4-) -> FADH2(2-) + acryloyl-CoA(4-) | mitochondrion | 1.3.8.7 | HGNC:21497 or HGNC:21597 or HGNC:30211 or HGNC:87 or HGNC:89 or HGNC:90 or HGNC:91 | -
3-hydroxypropanoate:NAD+ oxidoreductase beta-Alanine metabolism / Propanoate metabolism EC:1.1.1.59 | 3-hydroxypropionate + NAD(1-) -> proton + 3-oxopropanoate + NADH(2-) | mitochondrion | 1.1.1.59 | - | -
methylmalonate-semialdehyde dehydrogenase (malonic semialdehyde), mitochondrial | coenzyme A(4-) + 3-oxopropanoate + NAD(1-) -> acetyl-CoA(4-) + carbon dioxide + NADH(2-) | mitochondrion | 1.2.1, 1.2.1.18, 1.2.1.27 | HGNC:7179 | -

Subsystem: Propanoate metabolism